One carbon pool by folate in Streptococcus pneumoniae AP200
Subsystem of 574093.3 (emmamglass/PATHGENN), a genome-scale metabolic model of Streptococcus pneumoniae AP200. It holds 14 reactions and 12 genes.
The model file names no subsystems; reactions are grouped by the subsystem or pathway that their identifiers have in BiGG, VMH, KEGG or MetaCyc, so a group may be only a fragment of its pathway.
The model names genes by KEGG entries, such as snp:SPAP_2140. These are probably homologs, not this organism's own genes.

- 5-Formyltetrahydrofolate + ATP → 5-10-Methenyltetrahydrofolate + ADP + Phosphate in the cytosol. 5-Formyltetrahydrofolate Cyclo-Ligase (EC 6.3.3.2), encoded by snp:SPAP_2140 or rum:CK1_06990 or lcn:C270_04450.
- N-Formyl-GAR + 2 H+ + Tetrahydrofolate ⇌ GAR + H2O + 5-10-Methenyltetrahydrofolate in the cytosol. N2-Formyl-N1-(5-phospho-D-ribosyl)glycinamide formyltransferase (EC 2.1.2.2), encoded by spn:SP_0048.
- H+ + 10-Formyltetrahydrofolate ⇌ H2O + 5-10-Methenyltetrahydrofolate in the cytosol. Methenyltetrahydrofolate Cyclohydrolase (EC 3.5.4.9), encoded by snv:SPNINV200_07250.
- NADPH + 5-10-Methenyltetrahydrofolate ⇌ NADP + 5-10-Methylenetetrahydrofolate in the cytosol. Methylenetetrahydrofolate Dehydrogenase (Nadp+) (EC 1.5.1.5), encoded by snv:SPNINV200_07250.
- NADH + H+ + 5-10-Methylenetetrahydrofolate ⇌ NAD + 5-Methyltetrahydrofolate in the cytosol. 5-Methyltetrahydrofolate:Nad+ Oxidoreductase (EC 1.5.1.20), encoded by spx:SPG_0535.
- NADPH + H+ + 5-10-Methylenetetrahydrofolate ⇌ NADP + 5-Methyltetrahydrofolate in the cytosol. 5,10-methylenetetrahydrofolate reductase (FADH)-(NADP) (EC 1.5.1.20), encoded by spx:SPG_0535.
- 2 NADPH + Folate + 2 H+ ⇌ 2 NADP + Tetrahydrofolate in the cytosol. 5,6,7,8-Tetrahydrofolate:Nadp+ Oxidoreductase (EC 1.5.1.3), encoded by spn:SP_1571.
- NADP + Tetrahydrofolate ⇌ NADPH + H+ + Dihydrofolate in the cytosol. 5,6,7,8-tetrahydrofolate:NADP+ oxidoreductase (EC 1.5.1.3), encoded by spn:SP_1571.
- NAD + Dihydrofolate ⇌ NADH + H+ + Folate in the cytosol. Dihydrofolate:NAD+ oxidoreductase (EC 1.5.1.3), encoded by spn:SP_1571.
- 2 NAD + Tetrahydrofolate ⇌ 2 NADH + 2 H+ + Folate in the cytosol. 5,6,7,8-Tetrahydrofolate:NAD+ oxidoreductase (EC 1.5.1.3), encoded by spn:SP_1571.
- NADP + Dihydrofolate ⇌ NADPH + H+ + Folate in the cytosol. Dihydrofolate:NADP+ oxidoreductase (EC 1.5.1.3), encoded by spn:SP_1571.
- NADH + H+ + Dihydrofolate ⇌ NAD + Tetrahydrofolate in the cytosol. 5,6,7,8-Tetrahydrofolate:NAD+ oxidoreductase (EC 1.5.1.3), encoded by spn:SP_1571.
- L-Methionyl-tRNA + 10-Formyltetrahydrofolate ⇌ N-Formylmethionyl-tRNA + H+ + Tetrahydrofolate in the cytosol. 10-Formyltetrahydrofolate:L-methionyl-tRNA N-formyltransferase (EC 2.1.2.9), encoded by spd:SPD_1545 or eat:EAT1b_2867 or exm:U719_10860.
- ATP + Formate + Tetrahydrofolate ⇌ ADP + Phosphate + 10-Formyltetrahydrofolate in the cytosol. Formate--Tetrahydrofolate Ligase (EC 6.3.4.3), encoded by snp:SPAP_1254 or asac:ATHSA_0965.

Genes: spn:SP_1571, snp:SPAP_2140, rum:CK1_06990, lcn:C270_04450, spn:SP_0048, spd:SPD_1545, eat:EAT1b_2867, exm:U719_10860, spx:SPG_0535, snv:SPNINV200_07250, snp:SPAP_1254, asac:ATHSA_0965